SRR9220153.asm1 (Gibbons-Lab/2021_microbiome_course_data): NAD Metabolism
Organism: an organism or community that the file does not name
6 reactions and 7 genes.
The model file names no subsystems; reactions are grouped by the subsystem or pathway that their identifiers have in BiGG, VMH, KEGG or MetaCyc, so a group may be only a fragment of its pathway.

1. Deamino-NAD+ nucleotidohydrolase, EC 3.6.1.22, 3.6.1.9
   Deamino-NAD+ + H2O -> AMP + 2 H+ + Nicotinate D-ribonucleotide  (cytosol)
   Genes: k141_174_17

2. 5'-nucleotidase, EC 3.1.3.-, 3.1.3.5
   H2O + Nicotinate D-ribonucleotide -> Nicotinate D-ribonucleoside + Phosphate  (cytosol)
   Genes: k141_11_46 or k141_206_3 or k141_56_91

3. Nicotinate-mononucleotide adenylyltransferase, EC 6.3.5.1
   ATP + Deamino-NAD+ + L-Glutamine + H2O -> AMP + L-Glutamate + H+ + NAD+ + Diphosphate  (cytosol)
   Genes: k141_55_49

4. Nicotinamide ribonucleotide phosphohydrolase, EC 3.1.3.-, 3.1.3.5
   H2O + NMN -> Phosphate + N Ribosylnicotinamide  (cytosol)
   Genes: k141_11_46 or k141_206_3 or k141_56_91

5. Purine nucleoside phosphorylase, EC 2.4.2.1
   Phosphate + N Ribosylnicotinamide <-> H+ + Nicotinamide + Alpha-D-Ribose 1-phosphate  (cytosol)
   Genes: k141_149_28 or k141_289_4

6. Nucleotide phosphatase, EC 2.4.2.1
   H+ + Nicotinate + Alpha-D-Ribose 1-phosphate -> Nicotinate D-ribonucleoside + Phosphate  (cytosol)
   Genes: k141_289_4